A KEGG organism pathway
Organism: Streptomyces sp. CFMR 7 (Prokaryotes > Bacteria > Actinomycetota > Streptomyces) (part 1 of 2)
The steps and any description are KEGG's general ones. This genome's genes are matched to them by orthology.

Reaction sequence 1
1) L-Glutamate => L-Glutamyl-tRNA(Glu). tRNA(Glu) + L-Glutamate + ATP <=> L-Glutamyl-tRNA(Glu) + Diphosphate + AMP (R05578, EC 6.1.1.17). Catalysed by glutamyl-tRNA synthetase: ABE83_09510.
2) L-Glutamyl-tRNA(Glu) => (S)-4-Amino-5-oxopentanoate. L-Glutamyl-tRNA(Glu) + NADPH + H+ <=> (S)-4-Amino-5-oxopentanoate + tRNA(Glu) + NADP+ (R04109, EC 1.2.1.70). Catalysed by glutamyl-tRNA reductase: ABE83_20975.
3) (S)-4-Amino-5-oxopentanoate => 5-Aminolevulinate. 5-Aminolevulinate <=> (S)-4-Amino-5-oxopentanoate (R02272, EC 5.4.3.8). Catalysed by glutamate-1-semialdehyde 2,1-aminomutase: ABE83_21140.
4) 5-Aminolevulinate => Porphobilinogen. 2 5-Aminolevulinate <=> Porphobilinogen + 2 H2O (R00036, EC 4.2.1.24). Catalysed by porphobilinogen synthase: ABE83_20990.
5) Porphobilinogen => Hydroxymethylbilane. 4 Porphobilinogen + H2O <=> Hydroxymethylbilane + 4 Ammonia (R00084, EC 2.5.1.61). Catalysed by hydroxymethylbilane synthase: ABE83_13075, ABE83_20980.
6) Hydroxymethylbilane => Uroporphyrinogen III. Hydroxymethylbilane <=> Uroporphyrinogen III + H2O (R03165, EC 4.2.1.75). Catalysed by uroporphyrinogen-III synthase: ABE83_23200; uroporphyrinogen III methyltransferase / synthase: ABE83_20985.
7) Uroporphyrinogen III => Coproporphyrinogen III. Uroporphyrinogen III <=> Coproporphyrinogen III + 4 CO2 (R03197, EC 4.1.1.37). Catalysed by uroporphyrinogen decarboxylase: ABE83_06370.
8) Coproporphyrinogen III => Protoporphyrinogen IX. Coproporphyrinogen III + 2 S-Adenosyl-L-methionine <=> Protoporphyrinogen IX + 2 CO2 + 2 L-Methionine + 2 5'-Deoxyadenosine (R06895, EC 1.3.98.3). Catalysed by oxygen-independent coproporphyrinogen III oxidase: ABE83_03615.
9) Protoporphyrinogen IX => Protoporphyrin. Protoporphyrinogen IX + 3 Oxygen <=> Protoporphyrin + 3 Hydrogen peroxide (R03222, EC 1.3.3.4). Catalysed by protoporphyrinogen/coproporphyrinogen III oxidase: ABE83_06355, ABE83_33325.
10) Protoporphyrin => Heme. Protoporphyrin + Fe2+ <=> Heme + 2 H+ (R00310, EC 4.98.1.1). Catalysed by protoporphyrin/coproporphyrin ferrochelatase: ABE83_08190.

Reaction sequence 2
1) Cob(II)yrinate a,c diamide => Adenosyl cobyrinate a,c diamide. 2 ATP + 2 Cob(II)yrinate a,c diamide + [Reduced NADPH---hemoprotein reductase] <=> 2 Triphosphate + 2 Adenosyl cobyrinate a,c diamide + [Oxidized NADPH---hemoprotein reductase] (R12184, EC 2.5.1.17). Catalysed by cob(I)alamin adenosyltransferase: ABE83_10665; cob(I)alamin adenosyltransferase: ABE83_28695.
2) Adenosyl cobyrinate a,c diamide => Adenosyl cobyrinate hexaamide. Adenosyl cobyrinate a,c diamide + 4 L-Glutamine + 4 ATP + 4 H2O <=> Adenosyl cobyrinate hexaamide + 4 L-Glutamate + 4 Orthophosphate + 4 ADP (R05225, EC 6.3.5.10). Catalysed by adenosylcobyric acid synthase: ABE83_28705.
3) Adenosyl cobyrinate hexaamide => Adenosyl cobinamide. ATP + Adenosyl cobyrinate hexaamide + (R)-1-Aminopropan-2-ol <=> ADP + Orthophosphate + Adenosyl cobinamide (R07302, EC 6.3.1.10). Catalysed by adenosylcobinamide-phosphate synthase: ABE83_28710.
4) Adenosyl cobinamide => Adenosyl cobinamide phosphate. Adenosyl cobinamide + ATP <=> Adenosyl cobinamide phosphate + ADP (R05221, EC 2.7.1.156). Catalysed by adenosylcobinamide kinase / adenosylcobinamide-phosphate guanylyltransferase: ABE83_27140. Alternatively: Adenosyl cobinamide + GTP <=> Adenosyl cobinamide phosphate + GDP (R06558, EC 2.7.1.156). Catalysed by adenosylcobinamide kinase / adenosylcobinamide-phosphate guanylyltransferase: ABE83_27140.
Alternative to steps 3-4: Adenosyl cobyrinate hexaamide => Adenosyl cobinamide phosphate. Adenosyl cobyrinate hexaamide + D-1-Aminopropan-2-ol O-phosphate + ATP <=> Adenosyl cobinamide phosphate + ADP + Orthophosphate (R06529, EC 6.3.1.10). Catalysed by adenosylcobinamide-phosphate synthase: ABE83_28710.
5) Adenosyl cobinamide phosphate => Adenosine-GDP-cobinamide. Adenosyl cobinamide phosphate + GTP <=> Adenosine-GDP-cobinamide + Diphosphate (R05222, EC 2.7.7.62). Catalysed by adenosylcobinamide kinase / adenosylcobinamide-phosphate guanylyltransferase: ABE83_27140.
6) New starting compound: Dimethylbenzimidazole => N1-(5-Phospho-alpha-D-ribosyl)-5,6-dimethylbenzimidazole. Nicotinate D-ribonucleotide + Dimethylbenzimidazole <=> Nicotinate + N1-(5-Phospho-alpha-D-ribosyl)-5,6-dimethylbenzimidazole + H+ (R04148, EC 2.4.2.21). Catalysed by nicotinate-nucleotide--dimethylbenzimidazole phosphoribosyltransferase: ABE83_27135, ABE83_30305.
7) N1-(5-Phospho-alpha-D-ribosyl)-5,6-dimethylbenzimidazole => alpha-Ribazole. N1-(5-Phospho-alpha-D-ribosyl)-5,6-dimethylbenzimidazole + H2O <=> alpha-Ribazole + Orthophosphate (R04594, EC 3.1.3.73). Catalysed by ribonuclease H / adenosylcobalamin/alpha-ribazole phosphatase: ABE83_26510.
8) Adenosine-GDP-cobinamide + alpha-Ribazole => Cobamide coenzyme. Cobamide coenzyme + GMP <=> Adenosine-GDP-cobinamide + alpha-Ribazole (R05223, EC 2.7.8.26). Catalysed by adenosylcobinamide-GDP ribazoletransferase: ABE83_27115.

Reaction sequence 3
1) L-Glutamyl-tRNA(Glu) => (S)-4-Amino-5-oxopentanoate. Reaction R04109 (ABE83_20975), as in step 2 of reaction sequence 1.
2) (S)-4-Amino-5-oxopentanoate => 5-Aminolevulinate. Reaction R02272 (ABE83_21140), as in step 3 of reaction sequence 1.
3) 5-Aminolevulinate => Porphobilinogen. Reaction R00036 (ABE83_20990), as in step 4 of reaction sequence 1.
4) Porphobilinogen => Hydroxymethylbilane. Reaction R00084 (ABE83_13075, ABE83_20980), as in step 5 of reaction sequence 1.
5) Hydroxymethylbilane => Uroporphyrinogen III. Reaction R03165 (ABE83_23200, ABE83_20985), as in step 6 of reaction sequence 1.
6) Uroporphyrinogen III => Coproporphyrinogen III. Reaction R03197 (ABE83_06370), as in step 7 of reaction sequence 1.
7) Coproporphyrinogen III => Coproporphyrin III. Coproporphyrinogen III + 3 Oxygen <=> Coproporphyrin III + 3 Hydrogen peroxide (R04178, EC 1.3.3.15). Catalysed by protoporphyrinogen/coproporphyrinogen III oxidase: ABE83_06355, ABE83_33325.
8) Coproporphyrin III => Fe-coproporphyrin III. Fe-coproporphyrin III + 2 H+ <=> Coproporphyrin III + Fe2+ (R11329, EC 4.99.1.9). Catalysed by protoporphyrin/coproporphyrin ferrochelatase: ABE83_08190.
9) Fe-coproporphyrin III => Heme. Fe-coproporphyrin III + 2 Hydrogen peroxide <=> Heme + 2 CO2 + 4 H2O (R11522, EC 1.3.98.5). Catalysed by hydrogen peroxide-dependent heme synthase: ABE83_06350.

Reaction sequence 4
1) L-Glutamyl-tRNA(Glu) => (S)-4-Amino-5-oxopentanoate. Reaction R04109 (ABE83_20975), as in step 2 of reaction sequence 1.
2) (S)-4-Amino-5-oxopentanoate => 5-Aminolevulinate. Reaction R02272 (ABE83_21140), as in step 3 of reaction sequence 1.
3) 5-Aminolevulinate => Porphobilinogen. Reaction R00036 (ABE83_20990), as in step 4 of reaction sequence 1.
4) Porphobilinogen => Hydroxymethylbilane. Reaction R00084 (ABE83_13075, ABE83_20980), as in step 5 of reaction sequence 1.
5) Hydroxymethylbilane => Uroporphyrinogen III. Reaction R03165 (ABE83_23200, ABE83_20985), as in step 6 of reaction sequence 1.
6) Uroporphyrinogen III => Precorrin 2. 2 S-Adenosyl-L-methionine + Uroporphyrinogen III <=> 2 S-Adenosyl-L-homocysteine + Precorrin 2 (R03194, EC 2.1.1.107). Catalysed by uroporphyrin-III C-methyltransferase / precorrin-2 dehydrogenase / sirohydrochlorin ferrochelatase: ABE83_30310; uroporphyrinogen III methyltransferase / synthase: ABE83_20985.
7) Precorrin 2 => Sirohydrochlorin. Precorrin 2 + NAD+ <=> Sirohydrochlorin + NADH + H+ (R03947, EC 1.3.1.76). Catalysed by uroporphyrin-III C-methyltransferase / precorrin-2 dehydrogenase / sirohydrochlorin ferrochelatase: ABE83_30310.
8) Sirohydrochlorin => Siroheme. Siroheme + 2 H+ <=> Fe2+ + Sirohydrochlorin (R02864, EC 4.99.1.4). Catalysed by uroporphyrin-III C-methyltransferase / precorrin-2 dehydrogenase / sirohydrochlorin ferrochelatase: ABE83_30310.

Reaction sequence 5
1) Chorismate => 3-[(1-Carboxyvinyl)oxy]benzoate. Chorismate <=> 3-[(1-Carboxyvinyl)oxy]benzoate + H2O (R10666, EC 4.2.1.151). Catalysed by chorismate dehydratase: ABE83_14505.
2) 3-[(1-Carboxyvinyl)oxy]benzoate => 6-Amino-6-deoxyfutalosine. S-Adenosyl-L-methionine + 3-[(1-Carboxyvinyl)oxy]benzoate + H2O <=> 6-Amino-6-deoxyfutalosine + L-Methionine + HCO3- (R10667, EC 2.5.1.120). Catalysed by aminodeoxyfutalosine synthase: ABE83_21210.
3) 6-Amino-6-deoxyfutalosine => Futalosine. 6-Amino-6-deoxyfutalosine + H2O <=> Futalosine + Ammonia (R10695, EC 3.5.4.40). Catalysed by aminodeoxyfutalosine deaminase: ABE83_09105.
4) Futalosine => Dehypoxanthine futalosine. Futalosine + H2O <=> Dehypoxanthine futalosine + Hypoxanthine (R08587, EC 3.2.2.26). Catalysed by futalosine hydrolase: ABE83_15455.
5) Dehypoxanthine futalosine => Cyclic dehypoxanthine futalosine. Dehypoxanthine futalosine + S-Adenosyl-L-methionine <=> Cyclic dehypoxanthine futalosine + 5'-Deoxyadenosine + L-Methionine (R08588, EC 1.21.98.1). Catalysed by cyclic dehypoxanthinyl futalosine synthase: ABE83_14495.
6) Cyclic dehypoxanthine futalosine => 1,4-Dihydroxy-6-naphthoate. Cyclic dehypoxanthine futalosine <=> 1,4-Dihydroxy-6-naphthoate + Glycerone (R08589, EC 4.1.99.29). Catalysed by 5,8-dihydroxy-2-naphthoate synthase: ABE83_15460.

Reaction sequence 6
1) UMP <=> UDP. ATP + UMP <=> ADP + UDP (R00158, EC 2.7.4.22). Catalysed by uridylate kinase: ABE83_09190.
2) UDP <=> UTP. ATP + UDP <=> ADP + UTP (R00156, EC 2.7.4.6). Catalysed by nucleoside-diphosphate kinase: ABE83_07380, ABE83_25070.
3) UTP => CTP. ATP + UTP + Ammonia <=> ADP + Orthophosphate + CTP (R00571, EC 6.3.4.2). Catalysed by CTP synthase: ABE83_29135. Alternatively: ATP + UTP + L-Glutamine + H2O <=> ADP + Orthophosphate + CTP + L-Glutamate (R00573, EC 6.3.4.2). Catalysed by CTP synthase: ABE83_29135.
4) CTP <=> CDP. ATP + CDP <=> ADP + CTP (R00570, EC 2.7.4.6). Catalysed by nucleoside-diphosphate kinase: ABE83_07380, ABE83_25070.

Reaction sequence 7
1) L-Aspartate => Iminoaspartate. L-Aspartate + Oxygen <=> Iminoaspartate + Hydrogen peroxide (R00481, EC 1.4.3.16). Catalysed by L-aspartate oxidase: ABE83_20735.
2) Iminoaspartate => Quinolinate. Quinolinate + 2 H2O + Orthophosphate <=> Iminoaspartate + Glycerone phosphate (R04292, EC 2.5.1.72). Catalysed by quinolinate synthase: ABE83_27195.
3) Quinolinate => Nicotinate D-ribonucleotide. Nicotinate D-ribonucleotide + Diphosphate + CO2 <=> Quinolinate + 5-Phospho-alpha-D-ribose 1-diphosphate (R03348, EC 2.4.2.19). Catalysed by nicotinate-nucleotide pyrophosphorylase (carboxylating): ABE83_20740.
4) Nicotinate D-ribonucleotide => Deamino-NAD+. ATP + Nicotinate D-ribonucleotide <=> Diphosphate + Deamino-NAD+ (R03005, EC 2.7.7.18). Catalysed by nicotinate-nucleotide adenylyltransferase: ABE83_25240.
5) Deamino-NAD+ => NAD+. ATP + Deamino-NAD+ + L-Glutamine + H2O <=> AMP + Diphosphate + NAD+ + L-Glutamate (R00257, EC 6.3.5.1). Catalysed by NAD+ synthase (glutamine-hydrolysing): ABE83_26775.

Reaction sequence 8
1) Pantothenate => D-4'-Phosphopantothenate. ATP + Pantothenate <=> ADP + D-4'-Phosphopantothenate (R03018, EC 2.7.1.33). Catalysed by type I pantothenate kinase: ABE83_13670; type III pantothenate kinase: ABE83_20745.
2) D-4'-Phosphopantothenate => (R)-4'-Phosphopantothenoyl-L-cysteine. CTP + D-4'-Phosphopantothenate + L-Cysteine <=> CMP + Diphosphate + (R)-4'-Phosphopantothenoyl-L-cysteine (R04231, EC 6.3.2.5). Catalysed by phosphopantothenoylcysteine decarboxylase / phosphopantothenate---cysteine ligase: ABE83_30705.
3) (R)-4'-Phosphopantothenoyl-L-cysteine => Pantetheine 4'-phosphate. (R)-4'-Phosphopantothenoyl-L-cysteine <=> Pantetheine 4'-phosphate + CO2 (R03269, EC 4.1.1.36). Catalysed by phosphopantothenoylcysteine decarboxylase / phosphopantothenate---cysteine ligase: ABE83_30705.
4) Pantetheine 4'-phosphate => Dephospho-CoA. ATP + Pantetheine 4'-phosphate <=> Diphosphate + Dephospho-CoA (R03035, EC 2.7.7.3). Catalysed by pantetheine-phosphate adenylyltransferase: ABE83_09390.
5) Dephospho-CoA => CoA. ATP + Dephospho-CoA <=> ADP + CoA (R00130, EC 2.7.1.24). Catalysed by dephospho-CoA kinase: ABE83_28150.

Reaction sequence 9
1) Pimeloyl-[acyl-carrier protein] => 8-Amino-7-oxononanoate. Pimeloyl-[acyl-carrier protein] + L-Alanine <=> 8-Amino-7-oxononanoate + Acyl-carrier protein + CO2 (R10124, EC 2.3.1.47). Catalysed by 8-amino-7-oxononanoate synthase: ABE83_31585.
2) New starting compound: Pimeloyl-CoA => 8-Amino-7-oxononanoate. Pimeloyl-CoA + L-Alanine <=> 8-Amino-7-oxononanoate + CoA + CO2 (R03210, EC 2.3.1.47). Catalysed by 8-amino-7-oxononanoate synthase: ABE83_31585.
3) 8-Amino-7-oxononanoate => 7,8-Diaminononanoate. S-Adenosyl-L-methionine + 8-Amino-7-oxononanoate <=> S-Adenosyl-4-methylthio-2-oxobutanoate + 7,8-Diaminononanoate (R03231, EC 2.6.1.62). Catalysed by adenosylmethionine---8-amino-7-oxononanoate aminotransferase: ABE83_31575.
4) 7,8-Diaminononanoate => Dethiobiotin. ATP + 7,8-Diaminononanoate + CO2 <=> ADP + Orthophosphate + Dethiobiotin (R03182, EC 6.3.3.3). Catalysed by dethiobiotin synthetase: ABE83_31570.
5) Dethiobiotin => Biotin. Dethiobiotin + Sulfur donor + 2 S-Adenosyl-L-methionine + 2 e- + 2 H+ <=> Biotin + 2 L-Methionine + 2 5'-Deoxyadenosine (R01078, EC 2.8.1.6). Catalysed by biotin synthase: ABE83_31580.

Reaction sequence 10
1) IMP => N6-(1,2-Dicarboxyethyl)-AMP. GTP + IMP + L-Aspartate <=> GDP + Orthophosphate + N6-(1,2-Dicarboxyethyl)-AMP (R01135, EC 6.3.4.4). Catalysed by adenylosuccinate synthase: ABE83_19705.
2) N6-(1,2-Dicarboxyethyl)-AMP => AMP. N6-(1,2-Dicarboxyethyl)-AMP <=> Fumarate + AMP (R01083, EC 4.3.2.2). Catalysed by adenylosuccinate lyase: ABE83_31540.
3) AMP => ADP. ATP + AMP <=> 2 ADP (R00127, EC 2.7.4.3). Catalysed by adenylate kinase: ABE83_13745.
4) ADP => ATP. ATP + NDP <=> ADP + Nucleoside triphosphate (R00331, EC 2.7.4.6). Catalysed by nucleoside-diphosphate kinase: ABE83_07380, ABE83_25070.

Reaction sequence 11
1) Octanoyl-[acp] => [Lipoyl-carrier protein E2]-N6-octanoyl-L-lysine. Octanoyl-[acp] + Lipoyl-carrier protein E2 <=> [Lipoyl-carrier protein E2]-N6-octanoyl-L-lysine + Acyl-carrier protein (R12427, EC 2.3.1.181). Catalysed by lipoyl(octanoyl) transferase: ABE83_27055.
2) [Lipoyl-carrier protein E2]-N6-octanoyl-L-lysine => Enzyme N6-(dihydrolipoyl)lysine. [Lipoyl-carrier protein E2]-N6-octanoyl-L-lysine + [Fe-S] cluster scaffold protein carrying a [4Fe-4S]2+ cluster + 2 S-Adenosyl-L-methionine + 2 Reduced [2Fe-2S] ferredoxin + 8 H+ <=> Enzyme N6-(dihydrolipoyl)lysine + [Fe-S] cluster scaffold protein + 2 Hydrogen sulfide + 4 Fe2+ + 2 L-Methionine + 2 5'-Deoxyadenosine + 2 Oxidized [2Fe-2S] ferredoxin (R12423, EC 2.8.1.8). Catalysed by lipoyl synthase: ABE83_27050.
3) From the substrate of step 1: Octanoyl-[acp] => [Glycine cleavage system H]-N6-octanoyl-L-lysine. Octanoyl-[acp] + Glycine cleavage system H <=> [Glycine cleavage system H]-N6-octanoyl-L-lysine + Acyl-carrier protein (R12428, EC 2.3.1.181). Catalysed by lipoyl(octanoyl) transferase: ABE83_27055.
4) [Glycine cleavage system H]-N6-octanoyl-L-lysine => Dihydrolipoylprotein. [Glycine cleavage system H]-N6-octanoyl-L-lysine + [Fe-S] cluster scaffold protein carrying a [4Fe-4S]2+ cluster + 2 S-Adenosyl-L-methionine + 2 Reduced [2Fe-2S] ferredoxin + 8 H+ <=> Dihydrolipoylprotein + [Fe-S] cluster scaffold protein + 2 Hydrogen sulfide + 4 Fe2+ + 2 L-Methionine + 2 5'-Deoxyadenosine + 2 Oxidized [2Fe-2S] ferredoxin (R12424, EC 2.8.1.8). Catalysed by lipoyl synthase: ABE83_27050.

Reaction sequence 12
1) Uroporphyrinogen III => Precorrin 2. Reaction R03194 (ABE83_30310, ABE83_20985), as in step 6 of reaction sequence 4.
2) Precorrin 2 => Precorrin 3A. S-Adenosyl-L-methionine + Precorrin 2 <=> S-Adenosyl-L-homocysteine + Precorrin 3A + H+ (R03948, EC 2.1.1.130). Catalysed by precorrin-2 C20-methyltransferase / precorrin-3B C17-methyltransferase: ABE83_17225.
3) Precorrin 3A => Precorrin 3B. Precorrin 3A + Oxygen + NADH + H+ <=> Precorrin 3B + NAD+ + H2O (R05217, EC 1.14.13.83). Catalysed by precorrin-3B synthase: ABE83_17215.
4) Precorrin 3B => Precorrin 4. S-Adenosyl-L-methionine + Precorrin 3B <=> S-Adenosyl-L-homocysteine + Precorrin 4 (R05180, EC 2.1.1.131). Catalysed by precorrin-2 C20-methyltransferase / precorrin-3B C17-methyltransferase: ABE83_17225.
5) Precorrin 4 => Precorrin 5. S-Adenosyl-L-methionine + Precorrin 4 <=> S-Adenosyl-L-homocysteine + Precorrin 5 (R05181, EC 2.1.1.133). Catalysed by precorrin-4/cobalt-precorrin-4 C11-methyltransferase: ABE83_17270.
6) Precorrin 5 => Precorrin 6X. Precorrin 6X + Acetate + S-Adenosyl-L-homocysteine <=> Precorrin 5 + S-Adenosyl-L-methionine + H2O (R05219, EC 2.1.1.152). Catalysed by precorrin-6A synthase: ABE83_05005.
7) Precorrin 6X => Precorrin 6Y. Precorrin 6Y + NADP+ <=> Precorrin 6X + NADPH + H+ (R05150, EC 1.3.1.54). Catalysed by precorrin-6A/cobalt-precorrin-6A reductase: ABE83_17230.
8) Precorrin 6Y => Precorrin 8X. 2 S-Adenosyl-L-methionine + Precorrin 6Y <=> 2 S-Adenosyl-L-homocysteine + Precorrin 8X + CO2 (R05149, EC 2.1.1.132). Catalysed by precorrin-6B C5,15-methyltransferase / cobalt-precorrin-6B C5,C15-methyltransferase: ABE83_17275, ABE83_30300.
9) Precorrin 8X <=> Hydrogenobyrinate (R05177, EC 5.4.99.61). Catalysed by precorrin-8X/cobalt-precorrin-8 methylmutase: cobH (ABE83_17220).
10) Hydrogenobyrinate => Hydrogenobyrinate a,c diamide. Hydrogenobyrinate + 2 L-Glutamine + 2 ATP + 2 H2O <=> Hydrogenobyrinate a,c diamide + 2 Orthophosphate + 2 L-Glutamate + 2 ADP (R05224, EC 6.3.5.9). Catalysed by cobyrinic acid a,c-diamide synthase: ABE83_28690.
11) Hydrogenobyrinate a,c diamide => Cob(II)yrinate a,c diamide. Hydrogenobyrinate a,c diamide + Cobalt ion + ATP + H2O <=> Cob(II)yrinate a,c diamide + Orthophosphate + ADP + H+ (R05227, EC 6.6.1.2). Catalysed by cobaltochelatase CobN: ABE83_17210.

Reaction sequence 13 (genes listed for only part of it)
1) Uroporphyrinogen III => Precorrin 2. Reaction R03194 (ABE83_30310, ABE83_20985), as in step 6 of reaction sequence 4.
2) Precorrin 2 => Sirohydrochlorin. Reaction R03947 (ABE83_30310), as in step 7 of reaction sequence 4.
3) Sirohydrochlorin => Cobalt-sirohydrochlorin. Sirohydrochlorin + Cobalt ion <=> Cobalt-sirohydrochlorin + 2 H+ (R05807, EC 4.99.1.3). Catalysed by sirohydrochlorin cobaltochelatase: ABE83_02875.
4) Cobalt-sirohydrochlorin => Cobalt-factor III. Cobalt-sirohydrochlorin + S-Adenosyl-L-methionine <=> Cobalt-factor III + S-Adenosyl-L-homocysteine (R05808, EC 2.1.1.151). Catalysed by precorrin-2 C20-methyltransferase / precorrin-3B C17-methyltransferase: ABE83_17225.
5) Cobalt-factor III => Cobalt-precorrin 4. Reaction R11580. No gene is listed for this step.
6) Cobalt-precorrin 4 => Cobalt-precorrin 5A. Cobalt-precorrin 4 + S-Adenosyl-L-methionine <=> Cobalt-precorrin 5A + S-Adenosyl-L-homocysteine (R05810, EC 2.1.1.271). Catalysed by precorrin-4/cobalt-precorrin-4 C11-methyltransferase: ABE83_17270.
7) Cobalt-precorrin 5A => Cobalt-precorrin 5B. Reaction R07772. No gene is listed for this step.
8) Cobalt-precorrin 5B => Cobalt-precorrin 6. Cobalt-precorrin 5B + S-Adenosyl-L-methionine <=> Cobalt-precorrin 6 + S-Adenosyl-L-homocysteine (R07773, EC 2.1.1.195). Catalysed by cobalt-precorrin-5B (C1)-methyltransferase: ABE83_17235.
9) Cobalt-precorrin 6 => Cobalt-dihydro-precorrin 6. Cobalt-precorrin 6 + NADH + H+ <=> Cobalt-dihydro-precorrin 6 + NAD+ (R05812, EC 1.3.1.106). Catalysed by precorrin-6A/cobalt-precorrin-6A reductase: ABE83_17230.
10) Cobalt-dihydro-precorrin 6 => Cobalt-precorrin 7. Cobalt-dihydro-precorrin 6 + S-Adenosyl-L-methionine <=> Cobalt-precorrin 7 + S-Adenosyl-L-homocysteine + CO2 (R07774, EC 2.1.1.196). Catalysed by precorrin-6B C5,15-methyltransferase / cobalt-precorrin-6B C5,C15-methyltransferase: ABE83_17275, ABE83_30300.
11) Cobalt-precorrin 7 => Cobalt-precorrin 8. Cobalt-precorrin 7 + S-Adenosyl-L-methionine <=> Cobalt-precorrin 8 + S-Adenosyl-L-homocysteine (R07775, EC 2.1.1.289). Catalysed by precorrin-6B C5,15-methyltransferase / cobalt-precorrin-6B C5,C15-methyltransferase: ABE83_17275, ABE83_30300.
12) Cobalt-precorrin 8 <=> Cobyrinate (R05814, EC 5.4.99.60). Catalysed by precorrin-8X/cobalt-precorrin-8 methylmutase: cobH.
13) Cobyrinate => Cob(II)yrinate a,c diamide. Cobyrinate + 2 L-Glutamine + 2 ATP + 2 H2O <=> Cob(II)yrinate a,c diamide + 2 L-Glutamate + 2 ADP + 2 Orthophosphate (R05815, EC 6.3.5.11). Catalysed by cobyrinic acid a,c-diamide synthase: ABE83_28690.

Reaction sequence 14 (genes listed for only part of it)
1) GTP => 2,5-Diamino-6-(5-phospho-D-ribosylamino)pyrimidin-4(3H)-one. GTP + 4 H2O <=> Formate + 2,5-Diamino-6-(5-phospho-D-ribosylamino)pyrimidin-4(3H)-one + 2 Orthophosphate (R00425, EC 3.5.4.25). Catalysed by GTP cyclohydrolase II: ABE83_25510; 3,4-dihydroxy 2-butanone 4-phosphate synthase / GTP cyclohydrolase II: ABE83_30815.
2) 2,5-Diamino-6-(5-phospho-D-ribosylamino)pyrimidin-4(3H)-one => 5-Amino-6-(5'-phosphoribosylamino)uracil. 2,5-Diamino-6-(5-phospho-D-ribosylamino)pyrimidin-4(3H)-one + H2O <=> 5-Amino-6-(5'-phosphoribosylamino)uracil + Ammonia (R03459, EC 3.5.4.26). Catalysed by diaminohydroxyphosphoribosylaminopyrimidine deaminase / 5-amino-6-(5-phosphoribosylamino)uracil reductase: ABE83_30800.
3) 5-Amino-6-(5'-phosphoribosylamino)uracil => 5-Amino-6-(5'-phospho-D-ribitylamino)uracil. 5-Amino-6-(5'-phospho-D-ribitylamino)uracil + NADP+ <=> 5-Amino-6-(5'-phosphoribosylamino)uracil + NADPH + H+ (R03458, EC 1.1.1.193). Catalysed by diaminohydroxyphosphoribosylaminopyrimidine deaminase / 5-amino-6-(5-phosphoribosylamino)uracil reductase: ABE83_30800.
4) 5-Amino-6-(5'-phospho-D-ribitylamino)uracil => 5-Amino-6-(1-D-ribitylamino)uracil. Reaction R07280. No gene is listed for this step.

Name of this pathway: Biosynthesis of cofactors - Streptomyces sp. CFMR 7
KEGG pathway scz01240
Class: Pathway map
